A KEGG organism pathway
Organism: Escherichia coli O8 IAI1 (commensal) (Prokaryotes > Bacteria > Enterobacteria > Escherichia)
Genes are placed on KEGG's reference pathway by orthology. The organism may not use every step.

## Reactions
3-Chloro-2-methyldienelactone => 3-Chloro-2-methylmaleylacetate. 3-Chloro-2-methyldienelactone + H2O <=> 3-Chloro-2-methylmaleylacetate (R09220, EC 3.1.1.45). Catalysed by carboxymethylenebutenolidase: ECIAI1_3149, ysgA (ECIAI1_4025).
2-Chloro-5-methyl-cis-dienelactone => 2-Chloro-5-methylmaleylacetate. 2-Chloro-5-methyl-cis-dienelactone + H2O <=> 2-Chloro-5-methylmaleylacetate (R09222, EC 3.1.1.45). Catalysed by carboxymethylenebutenolidase: ECIAI1_3149, ysgA.

Name of this pathway: Toluene degradation - Escherichia coli O8 IAI1 (commensal)
KEGG pathway ecr00623
Class: Metabolism > Xenobiotics biodegradation and metabolism
